Cardiolipin Biosynthesis CL(18:0/18:1(11Z)/18:1(11Z)/18:2(9Z,12Z)) (SMP0078313, PW079329)

Organism: Bos taurus
Category: Metabolite Pathway / Metabolic
Propagated by homology from SMP0028115

Reactions and transport
1. NADH + Dihydroxyacetone phosphate + Hydrogen Ion => NAD + Glycerol 3-phosphate; catalyst: Glycerol-3-phosphate dehydrogenase [NAD(+)], cytoplasmic (GPD1)
2. Stearoyl-CoA + Glycerol 3-phosphate => Coenzyme A + LPA(18:0/0:0); catalyst: Dihydroxyacetone phosphate acyltransferase (GNPAT)
3. LPA(18:0/0:0) + cis-Vaccenoyl-CoA => Coenzyme A + PA(18:0/18:1(11Z)); catalyst: 1-acyl-sn-glycerol-3-phosphate acyltransferase delta (AGPAT4)
4. Transport: PA(18:0/18:1(11Z)) [Mitochondrial Outer Membrane] => PA(18:0/18:1(11Z)) [Mitochondrial Inner Membrane]
5. Cytidine triphosphate + PA(18:0/18:1(11Z)) => CDP-DG(18:0/18:1(11Z)) + Pyrophosphate; catalyst: Phosphatidate cytidylyltransferase 2 (CDS2); EC 2.7.7.41
6. CDP-DG(18:0/18:1(11Z)) + Glycerol 3-phosphate => Cytidine monophosphate + PGP(18:0/18:1(11Z)); catalyst: CDP-diacylglycerol--glycerol-3-phosphate 3-phosphatidyltransferase, mitochondrial (PGS1); EC 2.7.8.5
7. Water + PGP(18:0/18:1(11Z)) => PG(18:0/18:1(11Z)) + Phosphate; catalyst: Protein tyrosine phosphatase, mitochondrial 1 (PTPMT1)
8. PG(18:0/18:1(11Z)) + CDP-DG(18:1(11Z)/18:2(9Z,12Z)) => Cytidine monophosphate + CL(18:0/18:1(11Z)/18:1(11Z)/18:2(9Z,12Z)); catalyst: CRLS1 protein (CRLS1)

Linked pathways
Glycolysis via Dihydroxyacetone phosphate

Proteins
Glycerol-3-phosphate dehydrogenase [NAD(+)], cytoplasmic (GPD1, Q5EA88); Phosphatidate cytidylyltransferase 2 (CDS2, A0JNC1); Dihydroxyacetone phosphate acyltransferase (GNPAT, A4IF87); CDP-diacylglycerol--glycerol-3-phosphate 3-phosphatidyltransferase, mitochondrial (PGS1, Q2KJ28); CRLS1 protein (CRLS1, A5PJS7); Protein tyrosine phosphatase, mitochondrial 1 (PTPMT1, Q2NKZ7); 1-acyl-sn-glycerol-3-phosphate acyltransferase delta (AGPAT4, Q5E9R2)

Metabolites
CDP-DG(18:0/18:1(11Z)); CDP-DG(18:1(11Z)/18:2(9Z,12Z)); CL(18:0/18:1(11Z)/18:1(11Z)/18:2(9Z,12Z)); Coenzyme A; Cytidine monophosphate; Cytidine triphosphate; Dihydroxyacetone phosphate; Glycerol 3-phosphate; Hydrogen Ion; LPA(18:0/0:0); NAD; NADH; PA(18:0/18:1(11Z)); PG(18:0/18:1(11Z)); PGP(18:0/18:1(11Z)); Phosphate; Pyrophosphate; Stearoyl-CoA; Water; cis-Vaccenoyl-CoA

Summary
Cardiolipin (CL) is an important component of the inner mitochondrial membrane where it constitutes about 20% of the total lipid composition. It is essential for the optimal function of numerous enzymes that are involved in mitochondrial energy metabolism. (Wikipedia) Cardiolipin biosynthesis occurs mainly in the mitochondria, but there also exists an alternative synthesis route for CDP-diacylglycerol that takes place in the endoplasmic reticulum. This second route may supplement this pathway. All membrane-localized enzymes are coloured dark green in the image. First, dihydroxyacetone phosphate (or glycerone phosphate) from glycolysis is used by the cytosolic enzyme glycerol-3-phosphate dehydrogenase [NAD(+)] to synthesize sn-glycerol 3-phosphate. Second, the mitochondrial outer membrane enzyme glycerol-3-phosphate acyltransferase esterifies an acyl-group to the sn-1 position of sn-glycerol 3-phosphate to form 1-acyl-sn-glycerol 3-phosphate (lysophosphatidic acid or LPA). Third, the enzyme 1-acyl-sn-glycerol-3-phosphate acyltransferase converts LPA into phosphatidic acid (PA or 1,2-diacyl-sn-glycerol 3-phosphate) by esterifying an acyl-group to the sn-2 position of the glycerol backbone. PA is then transferred to the inner mitochondrial membrane to continue cardiolipin synthesis. Fourth, magnesium-dependent phosphatidate cytidylyltransferase catalyzes the conversion of PA into CDP-diacylglycerol. Fifth, CDP-diacylglycerol--glycerol-3-phosphate 3-phosphatidyltransferase synthesizes phosphatidylglycerophosphate (PGP). Sixth, phosphatidylglycerophosphatase and protein-tyrosine phosphatase dephosphorylates PGP to form phosphatidylglycerol (PG). Last, cardiolipin synthase catalyzes the synthesis of cardiolipin by transferring a phosphatidyl group from a second CDP-diacylglycerol to PG. It requires a divalent metal cation cofactor.

References
PMID 22409430, PMID 16305752, PMID 19393038